Path2Models BMID000000141912: beta-Alanine metabolism
Organism: Chlorobaculum parvum (strain NCIB 8327)
4 reactions and 5 genes.
The model assigns no subsystems; reactions are grouped by the KEGG pathway of their KEGG reaction, so a group may be only a fragment of its pathway. Arrows are two-way because the pipeline did not curate directions.

- H2O + 4-ammoniobutanal + NAD(+) <-> 2 H(+) + NADH(2-) + 4-aminobutanoate in the intracellular. 4-aminobutanal:NAD+ 1-oxidoreductase (EC 1.2.1.-, 1.2.1.19, 1.2.1.3), encoded by Cpar_0328.
- H2O + 3-ammoniopropanal + NAD(+) <-> 2 H(+) + NADH(2-) + beta-alanine zwitterion in the intracellular. 3-aminopropanal:NAD+ oxidoreductase (EC 1.2.1.-, 1.2.1.19, 1.2.1.3, 1.2.1.5, 1.2.1.8), encoded by Cpar_0328.
- H(+) + diphosphate(3-) + AMP + (R)-pantothenate <-> beta-alanine zwitterion + ATP + (R)-pantoate in the intracellular. (R)-Pantoate:beta-alanine ligase (AMP-forming) (EC 6.3.2.1), encoded by Cpar_0541 or MetaCyc_GH95_556_MONOMER.
- H(+) + L-aspartate(1-) <-> CO(2) + beta-alanine zwitterion in the intracellular. L-aspartate 1-carboxy-lyase (beta-alanine-forming) (EC 4.1.1.11, 4.1.1.15), encoded by Cpar_1782 or MetaCyc_GH95_1828_MONOMER.

Genes: Cpar_0328, Cpar_0541, MetaCyc_GH95_556_MONOMER, Cpar_1782, MetaCyc_GH95_1828_MONOMER